# Biosynthesis of amino acids - Ponticoccus alexandrii
KEGG pathway palx01230
Organism: Ponticoccus alexandrii (Prokaryotes > Bacteria > Alphaproteobacteria > Ponticoccus)
The steps and any description are KEGG's general ones. This genome's genes are matched to them by orthology.
Class: Pathway map

## Valine/isoleucine biosynthesis, pyruvate => valine / 2-oxobutanoate => isoleucine (module M00019, complete in this genome)
1) Pyruvate => (S)-2-Acetolactate. (S)-2-Acetolactate + CO2 <=> 2 Pyruvate (R00226, EC 2.2.1.6). Catalysed by acetolactate synthase I/II/III large subunit: GQA70_04480, GQA70_09530, GQA70_22025; acetolactate synthase I/III small subunit: ilvN (GQA70_09560).
2) (S)-2-Acetolactate <=> 3-Hydroxy-3-methyl-2-oxobutanoic acid (R05071, EC 1.1.1.86). Catalysed by ketol-acid reductoisomerase: ilvC (GQA70_11305).
3) 3-Hydroxy-3-methyl-2-oxobutanoic acid => (R)-2,3-Dihydroxy-3-methylbutanoate. (R)-2,3-Dihydroxy-3-methylbutanoate + NADP+ <=> 3-Hydroxy-3-methyl-2-oxobutanoic acid + NADPH + H+ (R04440, EC 1.1.1.86). Catalysed by ketol-acid reductoisomerase: ilvC.
- Alternative to steps 2-3: (S)-2-Acetolactate => (R)-2,3-Dihydroxy-3-methylbutanoate. (R)-2,3-Dihydroxy-3-methylbutanoate + NADP+ <=> (S)-2-Acetolactate + NADPH + H+ (R04439, EC 1.1.1.86). Catalysed by ketol-acid reductoisomerase: ilvC.
4) (R)-2,3-Dihydroxy-3-methylbutanoate => 3-Methyl-2-oxobutanoic acid. (R)-2,3-Dihydroxy-3-methylbutanoate <=> 3-Methyl-2-oxobutanoic acid + H2O (R04441, EC 4.2.1.9). Catalysed by dihydroxy-acid dehydratase: ilvD (GQA70_03430).
5) 3-Methyl-2-oxobutanoic acid <=> L-Valine. L-Valine + 2-Oxoglutarate <=> 3-Methyl-2-oxobutanoic acid + L-Glutamate (R01214, EC 2.6.1.42). Catalysed by branched-chain amino acid aminotransferase: GQA70_02970, GQA70_11635, GQA70_15855.
6) New starting compound: 2-Oxobutanoate => (S)-2-Aceto-2-hydroxybutanoate. Pyruvate + 2-Oxobutanoate <=> (S)-2-Aceto-2-hydroxybutanoate + CO2 (R08648, EC 2.2.1.6). Catalysed by acetolactate synthase I/II/III large subunit: GQA70_04480, GQA70_09530, GQA70_22025; acetolactate synthase I/III small subunit: ilvN.
7) (S)-2-Aceto-2-hydroxybutanoate <=> (R)-3-Hydroxy-3-methyl-2-oxopentanoate (R05069, EC 1.1.1.86). Catalysed by ketol-acid reductoisomerase: ilvC.
8) (R)-3-Hydroxy-3-methyl-2-oxopentanoate => (R)-2,3-Dihydroxy-3-methylpentanoate. (R)-2,3-Dihydroxy-3-methylpentanoate + NADP+ <=> (R)-3-Hydroxy-3-methyl-2-oxopentanoate + NADPH + H+ (R05068, EC 1.1.1.86). Catalysed by ketol-acid reductoisomerase: ilvC.
9) (R)-2,3-Dihydroxy-3-methylpentanoate => (S)-3-Methyl-2-oxopentanoic acid. (R)-2,3-Dihydroxy-3-methylpentanoate <=> (S)-3-Methyl-2-oxopentanoic acid + H2O (R05070, EC 4.2.1.9). Catalysed by dihydroxy-acid dehydratase: ilvD.
10) (S)-3-Methyl-2-oxopentanoic acid <=> L-Isoleucine. L-Isoleucine + 2-Oxoglutarate <=> (S)-3-Methyl-2-oxopentanoic acid + L-Glutamate (R02199, EC 2.6.1.42). Catalysed by branched-chain amino acid aminotransferase: GQA70_02970, GQA70_11635, GQA70_15855.

## Lysine biosynthesis, succinyl-DAP pathway, aspartate => lysine (module M00016, complete in this genome)
1) L-Aspartate => 4-Phospho-L-aspartate. ATP + L-Aspartate <=> ADP + 4-Phospho-L-aspartate (R00480, EC 2.7.2.4). Catalysed by aspartate kinase: GQA70_05820, GQA70_06190.
2) 4-Phospho-L-aspartate => L-Aspartate 4-semialdehyde. L-Aspartate 4-semialdehyde + Orthophosphate + NADP+ <=> 4-Phospho-L-aspartate + NADPH + H+ (R02291, EC 1.2.1.11). Catalysed by aspartate-semialdehyde dehydrogenase: GQA70_01655.
3) L-Aspartate 4-semialdehyde => (2S,4S)-4-Hydroxy-2,3,4,5-tetrahydrodipicolinate. L-Aspartate 4-semialdehyde + Pyruvate <=> (2S,4S)-4-Hydroxy-2,3,4,5-tetrahydrodipicolinate + H2O (R10147, EC 4.3.3.7). Catalysed by 4-hydroxy-tetrahydrodipicolinate synthase: GQA70_03170, GQA70_10155, GQA70_16515, GQA70_21170.
4) (2S,4S)-4-Hydroxy-2,3,4,5-tetrahydrodipicolinate => 2,3,4,5-Tetrahydrodipicolinate. 2,3,4,5-Tetrahydrodipicolinate + NAD+ + H2O <=> (2S,4S)-4-Hydroxy-2,3,4,5-tetrahydrodipicolinate + NADH + H+ (R04198, EC 1.17.1.8). Catalysed by 4-hydroxy-tetrahydrodipicolinate reductase: GQA70_03115. Alternatively: 2,3,4,5-Tetrahydrodipicolinate + NADP+ + H2O <=> (2S,4S)-4-Hydroxy-2,3,4,5-tetrahydrodipicolinate + NADPH + H+ (R04199, EC 1.17.1.8). Catalysed by 4-hydroxy-tetrahydrodipicolinate reductase: GQA70_03115.
5) 2,3,4,5-Tetrahydrodipicolinate => N-Succinyl-2-L-amino-6-oxoheptanedioate. Succinyl-CoA + 2,3,4,5-Tetrahydrodipicolinate + H2O <=> CoA + N-Succinyl-2-L-amino-6-oxoheptanedioate (R04365, EC 2.3.1.117). Catalysed by 2,3,4,5-tetrahydropyridine-2,6-dicarboxylate N-succinyltransferase: dapD (GQA70_01635).
6) N-Succinyl-2-L-amino-6-oxoheptanedioate => N-Succinyl-LL-2,6-diaminoheptanedioate. N-Succinyl-LL-2,6-diaminoheptanedioate + 2-Oxoglutarate <=> N-Succinyl-2-L-amino-6-oxoheptanedioate + L-Glutamate (R04475, EC 2.6.1.17). Catalysed by acetylornithine/N-succinyldiaminopimelate aminotransferase: GQA70_14740.
7) N-Succinyl-LL-2,6-diaminoheptanedioate => LL-2,6-Diaminoheptanedioate. N-Succinyl-LL-2,6-diaminoheptanedioate + H2O <=> Succinate + LL-2,6-Diaminoheptanedioate (R02734, EC 3.5.1.18). Catalysed by succinyl-diaminopimelate desuccinylase: dapE (GQA70_01610), GQA70_22290.
8) LL-2,6-Diaminoheptanedioate <=> meso-2,6-Diaminoheptanedioate (R02735, EC 5.1.1.7). Catalysed by diaminopimelate epimerase: GQA70_01970.
9) meso-2,6-Diaminoheptanedioate => L-Lysine. meso-2,6-Diaminoheptanedioate <=> L-Lysine + CO2 (R00451, EC 4.1.1.20). Catalysed by diaminopimelate decarboxylase: lysA (GQA70_18905).

## Methionine biosynthesis, aspartate => homoserine => methionine (module M00017, complete in this genome)
1) L-Aspartate => 4-Phospho-L-aspartate. Reaction R00480 (GQA70_05820, GQA70_06190), as in step 1 of module M00016.
2) 4-Phospho-L-aspartate => L-Aspartate 4-semialdehyde. Reaction R02291 (GQA70_01655), as in step 2 of module M00016.
3) L-Aspartate 4-semialdehyde => L-Homoserine. L-Homoserine + NAD+ <=> L-Aspartate 4-semialdehyde + NADH + H+ (R01773, EC 1.1.1.3). Catalysed by homoserine dehydrogenase: GQA70_05690. Alternatively: L-Homoserine + NADP+ <=> L-Aspartate 4-semialdehyde + NADPH + H+ (R01775, EC 1.1.1.3). Catalysed by homoserine dehydrogenase: GQA70_05690.
4) L-Homoserine => O-Succinyl-L-homoserine. Succinyl-CoA + L-Homoserine <=> CoA + O-Succinyl-L-homoserine (R01777, EC 2.3.1.46). Catalysed by homoserine O-succinyltransferase/O-acetyltransferase: GQA70_10215.
5) O-Succinyl-L-homoserine => L-Cystathionine. O-Succinyl-L-homoserine + L-Cysteine <=> L-Cystathionine + Succinate (R03260, EC 2.5.1.48). Catalysed by cystathionine gamma-synthase: GQA70_09555.
6) From the product of step 3: L-Homoserine => O-Phospho-L-homoserine. Reaction R01771. No gene is listed for this step.
7) O-Phospho-L-homoserine => L-Cystathionine. Reaction R13363. No gene is listed for this step.
8) L-Cystathionine => L-Homocysteine. L-Cystathionine + H2O <=> L-Homocysteine + Ammonia + Pyruvate (R01286, EC 4.4.1.13). Catalysed by cysteine-S-conjugate beta-lyase: metC (GQA70_16530), metC (GQA70_20070); cysteine-S-conjugate beta-lyase: GQA70_04615.
9) L-Homocysteine => L-Methionine. 5-Methyltetrahydrofolate + L-Homocysteine <=> Tetrahydrofolate + L-Methionine (R00946, EC 2.1.1.13). Catalysed by 5-methyltetrahydrofolate--homocysteine methyltransferase: metH (GQA70_05350), GQA70_05355, GQA70_09365, bmt (GQA70_10870).

## Shikimate pathway, phosphoenolpyruvate + erythrose-4P => chorismate (module M00022, complete in this genome)
1) Phosphoenolpyruvate + D-Erythrose 4-phosphate => 2-Dehydro-3-deoxy-D-arabino-heptonate 7-phosphate. Phosphoenolpyruvate + D-Erythrose 4-phosphate + H2O <=> 2-Dehydro-3-deoxy-D-arabino-heptonate 7-phosphate + Orthophosphate (R01826, EC 2.5.1.54). Catalysed by 3-deoxy-7-phosphoheptulonate synthase: GQA70_07765.
2) 2-Dehydro-3-deoxy-D-arabino-heptonate 7-phosphate => 3-Dehydroquinate. 2-Dehydro-3-deoxy-D-arabino-heptonate 7-phosphate <=> 3-Dehydroquinate + Orthophosphate (R03083, EC 4.2.3.4). Catalysed by 3-dehydroquinate synthase: GQA70_10075.
3) 3-Dehydroquinate => 3-Dehydroshikimate. 3-Dehydroquinate <=> 3-Dehydroshikimate + H2O (R03084, EC 4.2.1.10). Catalysed by 3-dehydroquinate dehydratase II: aroQ (GQA70_09615), GQA70_20145.
4) 3-Dehydroshikimate => Shikimate. Shikimate + NADP+ <=> 3-Dehydroshikimate + NADPH + H+ (R02413, EC 1.1.1.25). Catalysed by shikimate dehydrogenase: GQA70_19385.
5) Shikimate => Shikimate 3-phosphate. ATP + Shikimate <=> ADP + Shikimate 3-phosphate (R02412, EC 2.7.1.71). Catalysed by shikimate kinase: GQA70_10080.
6) Shikimate 3-phosphate => 5-O-(1-Carboxyvinyl)-3-phosphoshikimate. Phosphoenolpyruvate + Shikimate 3-phosphate <=> Orthophosphate + 5-O-(1-Carboxyvinyl)-3-phosphoshikimate (R03460, EC 2.5.1.19). Catalysed by 3-phosphoshikimate 1-carboxyvinyltransferase: aroA (GQA70_16000).
7) 5-O-(1-Carboxyvinyl)-3-phosphoshikimate => Chorismate. 5-O-(1-Carboxyvinyl)-3-phosphoshikimate <=> Chorismate + Orthophosphate (R01714, EC 4.2.3.5). Catalysed by chorismate synthase: aroC (GQA70_03830).

## Tryptophan biosynthesis, chorismate => tryptophan (module M00023, complete in this genome)
1) Chorismate => Anthranilate. Chorismate + Ammonia <=> Anthranilate + Pyruvate + H2O (R00985, EC 4.1.3.27). Catalysed by anthranilate synthase component I: GQA70_09240; anthranilate synthase component II: GQA70_08455. Alternatively: Chorismate + L-Glutamine <=> Anthranilate + Pyruvate + L-Glutamate (R00986, EC 4.1.3.27). Catalysed by anthranilate synthase component I: GQA70_09240; anthranilate synthase component II: GQA70_08455.
2) Anthranilate => N-(5-Phospho-D-ribosyl)anthranilate. N-(5-Phospho-D-ribosyl)anthranilate + Diphosphate <=> Anthranilate + 5-Phospho-alpha-D-ribose 1-diphosphate (R01073, EC 2.4.2.18). Catalysed by anthranilate phosphoribosyltransferase: trpD (GQA70_08450).
3) N-(5-Phospho-D-ribosyl)anthranilate <=> 1-(2-Carboxyphenylamino)-1-deoxy-D-ribulose 5-phosphate (R03509, EC 5.3.1.24). Catalysed by phosphoribosylanthranilate isomerase: GQA70_17220.
4) 1-(2-Carboxyphenylamino)-1-deoxy-D-ribulose 5-phosphate => Indoleglycerol phosphate. 1-(2-Carboxyphenylamino)-1-deoxy-D-ribulose 5-phosphate <=> Indoleglycerol phosphate + CO2 + H2O (R03508, EC 4.1.1.48). Catalysed by indole-3-glycerol phosphate synthase: trpC (GQA70_08440).
5) Indoleglycerol phosphate => L-Tryptophan. L-Serine + Indoleglycerol phosphate <=> L-Tryptophan + D-Glyceraldehyde 3-phosphate + H2O (R02722, EC 4.2.1.20). Catalysed by tryptophan synthase alpha chain: GQA70_11670; tryptophan synthase beta chain: trpB (GQA70_11715).

## Ornithine biosynthesis, glutamate => ornithine (module M00028, complete in this genome)
1) L-Glutamate => N-Acetyl-L-glutamate. Acetyl-CoA + L-Glutamate <=> CoA + N-Acetyl-L-glutamate (R00259, EC 2.3.1.1). Catalysed by glutamate N-acetyltransferase / amino-acid N-acetyltransferase: argJ (GQA70_00895).
2) N-Acetyl-L-glutamate => N-Acetyl-L-glutamate 5-phosphate. ATP + N-Acetyl-L-glutamate <=> ADP + N-Acetyl-L-glutamate 5-phosphate (R02649, EC 2.7.2.8). Catalysed by acetylglutamate kinase: argB (GQA70_16800).
3) N-Acetyl-L-glutamate 5-phosphate => N-Acetyl-L-glutamate 5-semialdehyde. N-Acetyl-L-glutamate 5-semialdehyde + Orthophosphate + NADP+ <=> N-Acetyl-L-glutamate 5-phosphate + NADPH + H+ (R03443, EC 1.2.1.38). Catalysed by N-acetyl-gamma-glutamyl-phosphate reductase: GQA70_10425.
4) N-Acetyl-L-glutamate 5-semialdehyde => N-Acetylornithine. N-Acetylornithine + 2-Oxoglutarate <=> N-Acetyl-L-glutamate 5-semialdehyde + L-Glutamate (R02283, EC 2.6.1.11). Catalysed by acetylornithine/N-succinyldiaminopimelate aminotransferase: GQA70_14740.
5) N-Acetylornithine => L-Ornithine. N-Acetylornithine + H2O <=> Acetate + L-Ornithine (R00669, EC 3.5.1.16). Catalysed by acetylornithine deacetylase: argE (GQA70_12475), argE (GQA70_15895), GQA70_21660, argE (GQA70_23445). Alternatively: N-Acetylornithine + L-Glutamate <=> L-Ornithine + N-Acetyl-L-glutamate (R02282, EC 2.3.1.35). Catalysed by glutamate N-acetyltransferase / amino-acid N-acetyltransferase: argJ.

## Glycolysis, core module involving three-carbon compounds (module M00002, complete in this genome)
1) Glycerone phosphate <=> D-Glyceraldehyde 3-phosphate. D-Glyceraldehyde 3-phosphate <=> Glycerone phosphate (R01015, EC 5.3.1.1). Catalysed by triosephosphate isomerase (TIM): GQA70_11965.
2) D-Glyceraldehyde 3-phosphate <=> 3-Phospho-D-glyceroyl phosphate. D-Glyceraldehyde 3-phosphate + Orthophosphate + NAD+ <=> 3-Phospho-D-glyceroyl phosphate + NADH + H+ (R01061, EC 1.2.1.12). Catalysed by glyceraldehyde 3-phosphate dehydrogenase (phosphorylating): GQA70_00095, gap (GQA70_09130), gap (GQA70_11860).
3) 3-Phospho-D-glyceroyl phosphate <=> 3-Phospho-D-glycerate. ATP + 3-Phospho-D-glycerate <=> ADP + 3-Phospho-D-glyceroyl phosphate (R01512, EC 2.7.2.3). Catalysed by phosphoglycerate kinase: pgk (GQA70_08195).
4) 3-Phospho-D-glycerate <=> 2-Phospho-D-glycerate. 2-Phospho-D-glycerate <=> 3-Phospho-D-glycerate (R01518, EC 5.4.2.11, 5.4.2.12). Catalysed by 2,3-bisphosphoglycerate-dependent phosphoglycerate mutase: GQA70_00035; 2,3-bisphosphoglycerate-independent phosphoglycerate mutase: GQA70_01565.
5) 2-Phospho-D-glycerate <=> Phosphoenolpyruvate. 2-Phospho-D-glycerate <=> Phosphoenolpyruvate + H2O (R00658, EC 4.2.1.11). Catalysed by enolase 1/2/3: GQA70_10415.
6) Phosphoenolpyruvate => Pyruvate. ATP + Pyruvate <=> ADP + Phosphoenolpyruvate (R00200, EC 2.7.1.40). Catalysed by pyruvate kinase: pyk (GQA70_15650).

## Pentose phosphate pathway, non-oxidative phase, fructose-6P => ribose-5P (module M00007, complete in this genome)
1) D-Fructose 6-phosphate + D-Glyceraldehyde 3-phosphate <=> D-Erythrose 4-phosphate + D-Xylulose 5-phosphate (R01067, EC 2.2.1.1). Catalysed by transketolase: tkt (GQA70_08820), GQA70_18210, GQA70_18225, GQA70_18230, GQA70_22080, GQA70_22085.
2) D-Erythrose 4-phosphate + D-Fructose 6-phosphate <=> Sedoheptulose 7-phosphate + D-Glyceraldehyde 3-phosphate. Sedoheptulose 7-phosphate + D-Glyceraldehyde 3-phosphate <=> D-Erythrose 4-phosphate + D-Fructose 6-phosphate (R08575, EC 2.2.1.2). Catalysed by transaldolase: tal (GQA70_02110).
3) Sedoheptulose 7-phosphate + D-Glyceraldehyde 3-phosphate <=> D-Ribose 5-phosphate + D-Xylulose 5-phosphate (R01641, EC 2.2.1.1). Catalysed by transketolase: tkt, GQA70_18210, GQA70_18225, GQA70_18230, GQA70_22080, GQA70_22085.
4) D-Xylulose 5-phosphate <=> D-Ribulose 5-phosphate. D-Ribulose 5-phosphate <=> D-Xylulose 5-phosphate (R01529, EC 5.1.3.1). Catalysed by ribulose-phosphate 3-epimerase: rpe (GQA70_05085).
5) D-Ribulose 5-phosphate <=> D-Ribose 5-phosphate. D-Ribose 5-phosphate <=> D-Ribulose 5-phosphate (R01056, EC 5.3.1.6). Catalysed by ribose 5-phosphate isomerase A: rpiA (GQA70_06245); ribose 5-phosphate isomerase B: GQA70_23065.

## Serine biosynthesis, glycerate-3P => serine (module M00020, complete in this genome)
1) 3-Phospho-D-glycerate <=> 3-Phosphonooxypyruvate. 3-Phospho-D-glycerate + NAD+ <=> 3-Phosphonooxypyruvate + NADH + H+ (R01513, EC 1.1.1.95). Catalysed by D-3-phosphoglycerate dehydrogenase / 2-oxoglutarate reductase: GQA70_01705, GQA70_02080, GQA70_16630, GQA70_20620, GQA70_23390.
2) 3-Phosphonooxypyruvate <=> O-Phospho-L-serine. O-Phospho-L-serine + 2-Oxoglutarate <=> 3-Phosphonooxypyruvate + L-Glutamate (R04173, EC 2.6.1.52). Catalysed by phosphoserine aminotransferase: GQA70_01700.
3) O-Phospho-L-serine => L-Serine. O-Phospho-L-serine + H2O <=> L-Serine + Orthophosphate (R00582, EC 3.1.3.3). Catalysed by phosphoserine phosphatase: serB (GQA70_18865).

## Citrate cycle, first carbon oxidation, oxaloacetate => 2-oxoglutarate (module M00010, complete in this genome)
1) Oxaloacetate + Acetyl-CoA => Citrate. Citrate + CoA <=> Acetyl-CoA + H2O + Oxaloacetate (R00351, EC 2.3.3.1). Catalysed by citrate synthase: gltA (GQA70_08410), GQA70_23080.
2) Citrate => Isocitrate. Citrate <=> cis-Aconitate + H2O (R01325, EC 4.2.1.3). Catalysed by aconitate hydratase: acnA (GQA70_12555). Then: Isocitrate <=> cis-Aconitate + H2O (R01900, EC 4.2.1.3). Catalysed by aconitate hydratase: acnA. Alternatively: Citrate <=> Isocitrate (R01324, EC 4.2.1.3). Catalysed by aconitate hydratase: acnA.
3) Isocitrate => 2-Oxoglutarate. Isocitrate + NADP+ <=> Oxalosuccinate + NADPH + H+ (R01899, EC 1.1.1.42). Catalysed by isocitrate dehydrogenase: GQA70_09325, GQA70_18200. Then: Oxalosuccinate <=> 2-Oxoglutarate + CO2 (R00268, EC 1.1.1.42). Catalysed by isocitrate dehydrogenase: GQA70_09325, GQA70_18200. Alternatively: Isocitrate + NADP+ <=> 2-Oxoglutarate + CO2 + NADPH + H+ (R00267, EC 1.1.1.42). Catalysed by isocitrate dehydrogenase: GQA70_09325, GQA70_18200.

## Proline biosynthesis, glutamate => proline (module M00015, complete in this genome)
1) L-Glutamate => L-Glutamyl 5-phosphate. ATP + L-Glutamate <=> ADP + L-Glutamyl 5-phosphate (R00239, EC 2.7.2.11). Catalysed by glutamate 5-kinase: GQA70_07610.
2) L-Glutamyl 5-phosphate => L-Glutamate 5-semialdehyde. L-Glutamate 5-semialdehyde + Orthophosphate + NADP+ <=> L-Glutamyl 5-phosphate + NADPH + H+ (R03313, EC 1.2.1.41). Catalysed by glutamate-5-semialdehyde dehydrogenase: GQA70_07615.
3) L-Glutamate 5-semialdehyde => (S)-1-Pyrroline-5-carboxylate. L-Glutamate 5-semialdehyde <=> (S)-1-Pyrroline-5-carboxylate + H2O (R03314). Non-enzymatic.
4) (S)-1-Pyrroline-5-carboxylate => L-Proline. L-Proline + NADP+ <=> (S)-1-Pyrroline-5-carboxylate + NADPH + H+ (R01251, EC 1.5.1.2). Catalysed by pyrroline-5-carboxylate reductase: GQA70_01785, GQA70_23775.

## Arginine biosynthesis, ornithine => arginine (module M00844, complete in this genome)
1) Carbamoyl phosphate + L-Ornithine => L-Citrulline. Carbamoyl phosphate + L-Ornithine <=> Orthophosphate + L-Citrulline (R01398, EC 2.1.3.3). Catalysed by ornithine carbamoyltransferase: argF (GQA70_14735).
2) L-Citrulline + L-Aspartate => N-(L-Arginino)succinate. ATP + L-Citrulline + L-Aspartate <=> AMP + Diphosphate + N-(L-Arginino)succinate (R01954, EC 6.3.4.5). Catalysed by argininosuccinate synthase: GQA70_19295.
3) N-(L-Arginino)succinate => L-Arginine + Fumarate. N-(L-Arginino)succinate <=> Fumarate + L-Arginine (R01086, EC 4.3.2.1). Catalysed by argininosuccinate lyase: argH (GQA70_18920).

## Cysteine biosynthesis, serine => cysteine (module M00021, complete in this genome)
1) L-Serine => O-Acetyl-L-serine. L-Serine + Acetyl-CoA <=> O-Acetyl-L-serine + CoA (R00586, EC 2.3.1.30). Catalysed by serine O-acetyltransferase: cysE (GQA70_08140).
2) O-Acetyl-L-serine + Hydrogen sulfide => L-Cysteine. O-Acetyl-L-serine + Hydrogen sulfide <=> L-Cysteine + Acetate (R00897, EC 2.5.1.47). Catalysed by cysteine synthase: GQA70_08270, GQA70_18775.

## Histidine biosynthesis, PRPP => histidine (module M00026, partly present)
1) 5-Phospho-alpha-D-ribose 1-diphosphate => 1-(5-Phospho-D-ribosyl)-ATP. 1-(5-Phospho-D-ribosyl)-ATP + Diphosphate <=> ATP + 5-Phospho-alpha-D-ribose 1-diphosphate (R01071, EC 2.4.2.17). Catalysed by ATP phosphoribosyltransferase: GQA70_15145; ATP phosphoribosyltransferase regulatory subunit: GQA70_15150.
2) 1-(5-Phospho-D-ribosyl)-ATP => Phosphoribosyl-AMP. 1-(5-Phospho-D-ribosyl)-ATP + H2O <=> Phosphoribosyl-AMP + Diphosphate (R04035, EC 3.6.1.31). Catalysed by phosphoribosyl-ATP pyrophosphohydrolase: GQA70_13285.
3) Phosphoribosyl-AMP => 5-(5-Phospho-D-ribosylaminoformimino)-1-(5-phosphoribosyl)-imidazole-4-carboxamide. Phosphoribosyl-AMP + H2O <=> 5-(5-Phospho-D-ribosylaminoformimino)-1-(5-phosphoribosyl)-imidazole-4-carboxamide (R04037, EC 3.5.4.19). Catalysed by phosphoribosyl-AMP cyclohydrolase: hisI (GQA70_10295).
4) 5-(5-Phospho-D-ribosylaminoformimino)-1-(5-phosphoribosyl)-imidazole-4-carboxamide <=> N-(5'-Phospho-D-1'-ribulosylformimino)-5-amino-1-(5''-phospho-D-ribosyl)-4-imidazolecarboxamide (R04640, EC 5.3.1.16). Catalysed by phosphoribosylformimino-5-aminoimidazole carboxamide ribotide isomerase: hisA (GQA70_13270).
5) N-(5'-Phospho-D-1'-ribulosylformimino)-5-amino-1-(5''-phospho-D-ribosyl)-4-imidazolecarboxamide => D-erythro-1-(Imidazol-4-yl)glycerol 3-phosphate. N-(5'-Phospho-D-1'-ribulosylformimino)-5-amino-1-(5''-phospho-D-ribosyl)-4-imidazolecarboxamide + L-Glutamine <=> D-erythro-1-(Imidazol-4-yl)glycerol 3-phosphate + 1-(5'-Phosphoribosyl)-5-amino-4-imidazolecarboxamide + L-Glutamate (R04558, EC 4.3.2.10). Catalysed by imidazole glycerol-phosphate synthase subunit HisF: hisF (GQA70_13280); imidazole glycerol-phosphate synthase subunit HisH: hisH (GQA70_13260).
6) D-erythro-1-(Imidazol-4-yl)glycerol 3-phosphate => 3-(Imidazol-4-yl)-2-oxopropyl phosphate. D-erythro-1-(Imidazol-4-yl)glycerol 3-phosphate <=> 3-(Imidazol-4-yl)-2-oxopropyl phosphate + H2O (R03457, EC 4.2.1.19). Catalysed by imidazoleglycerol-phosphate dehydratase: hisB (GQA70_13255).
7) 3-(Imidazol-4-yl)-2-oxopropyl phosphate => L-Histidinol phosphate. L-Histidinol phosphate + 2-Oxoglutarate <=> 3-(Imidazol-4-yl)-2-oxopropyl phosphate + L-Glutamate (R03243, EC 2.6.1.9). Catalysed by histidinol-phosphate aminotransferase: GQA70_05600, GQA70_18950, hisC (GQA70_19980).
8) L-Histidinol phosphate => L-Histidinol. Reaction R03013. No gene is listed for this step.
9) L-Histidinol => L-Histidinal. L-Histidinol + NAD+ <=> L-Histidinal + NADH + H+ (R03012, EC 1.1.1.23). Catalysed by histidinol dehydrogenase: hisD (GQA70_05855).
10) L-Histidinal => L-Histidine. L-Histidinal + H2O + NAD+ <=> L-Histidine + NADH + H+ (R01163, EC 1.1.1.23). Catalysed by histidinol dehydrogenase: hisD.

## Phenylalanine biosynthesis, chorismate => phenylpyruvate => phenylalanine (module M00024, partly present)
1) Chorismate <=> Prephenate (R01715, EC 5.4.99.5). Catalysed by chorismate mutase: GQA70_17430.
2) Prephenate => Phenylpyruvate. Prephenate <=> Phenylpyruvate + H2O + CO2 (R01373, EC 4.2.1.51). Catalysed by prephenate dehydratase: GQA70_14110.
3) Phenylpyruvate => L-Phenylalanine. L-Phenylalanine + 2-Oxoglutarate <=> Phenylpyruvate + L-Glutamate (R00694, EC 2.6.1.1, 2.6.1.9). Catalysed by aspartate aminotransferase: GQA70_16175; aspartate aminotransferase: GQA70_03355; histidinol-phosphate aminotransferase: GQA70_05600, GQA70_18950, hisC.

## Isoleucine biosynthesis, pyruvate => 2-oxobutanoate (module M00535, partly present)
1) Pyruvate => (R)-2-Methylmalate. Reaction R07399. No gene is listed for this step.
2) (R)-2-Methylmalate => 2-Methylmaleate. (R)-2-Methylmalate <=> 2-Methylmaleate + H2O (R03896, EC 4.2.1.35). Catalysed by 3-isopropylmalate/(R)-2-methylmalate dehydratase large subunit: leuC (GQA70_18780); 3-isopropylmalate/(R)-2-methylmalate dehydratase small subunit: leuD (GQA70_18785).
3) 2-Methylmaleate => D-erythro-3-Methylmalate. 2-Methylmaleate + H2O <=> D-erythro-3-Methylmalate (R03898, EC 4.2.1.35). Catalysed by 3-isopropylmalate/(R)-2-methylmalate dehydratase large subunit: leuC; 3-isopropylmalate/(R)-2-methylmalate dehydratase small subunit: leuD.
4) D-erythro-3-Methylmalate => 2-Oxobutanoate. 2-Oxobutanoate + CO2 + NADH + H+ <=> D-erythro-3-Methylmalate + NAD+ (R00994, EC 1.1.1.85). Catalysed by 3-isopropylmalate dehydrogenase: GQA70_02040, leuB (GQA70_18800).

## Formaldehyde assimilation, ribulose monophosphate pathway (module M00345, partly present)
1) D-Ribulose 5-phosphate + Formaldehyde <=> D-arabino-Hex-3-ulose 6-phosphate. Reaction R05338. No gene is listed for this step.
2) D-arabino-Hex-3-ulose 6-phosphate <=> D-Fructose 6-phosphate. Reaction R05339. No gene is listed for this step.
3) D-Fructose 6-phosphate <=> D-Fructose 1,6-bisphosphate. ATP + D-Fructose 6-phosphate <=> ADP + D-Fructose 1,6-bisphosphate (R00756, EC 2.7.1.11). Catalysed by 6-phosphofructokinase 2: GQA70_19065.
4) D-Fructose 1,6-bisphosphate <=> D-Glyceraldehyde 3-phosphate. D-Fructose 1,6-bisphosphate <=> Glycerone phosphate + D-Glyceraldehyde 3-phosphate (R01068, EC 4.1.2.13). Catalysed by fructose-bisphosphate aldolase, class I: GQA70_10660; fructose-bisphosphate aldolase, class II: GQA70_00755.

## Further reactions
- N-Acetyl-L-citrulline => L-Citrulline. N-Acetyl-L-citrulline + H2O <=> Acetate + L-Citrulline (R09107, EC 3.5.1.16). Catalysed by acetylornithine deacetylase: argE, GQA70_21660.
- L-Threonine => 2-Oxobutanoate. L-Threonine <=> 2-Oxobutanoate + Ammonia (R00996, EC 4.3.1.19). Catalysed by threonine dehydratase: GQA70_01640, GQA70_03320, ilvA (GQA70_19285), GQA70_23470.
- L-Methionine => S-Adenosyl-L-methionine. Orthophosphate + Diphosphate + S-Adenosyl-L-methionine <=> ATP + L-Methionine + H2O (R00177, EC 2.5.1.6). Catalysed by S-adenosylmethionine synthetase: GQA70_16015.
- O-Phospho-L-homoserine => L-Threonine. O-Phospho-L-homoserine + H2O <=> L-Threonine + Orthophosphate (R01466, EC 4.2.3.1). Catalysed by threonine synthase: GQA70_04170.
- Prephenate => 3-(4-Hydroxyphenyl)pyruvate. Prephenate + NAD+ <=> 3-(4-Hydroxyphenyl)pyruvate + CO2 + NADH + H+ (R01728, EC 1.3.1.12). Catalysed by cyclohexadieny/prephenate dehydrogenase: GQA70_18945.
- 3-(4-Hydroxyphenyl)pyruvate => L-Tyrosine. L-Tyrosine + 2-Oxoglutarate <=> 3-(4-Hydroxyphenyl)pyruvate + L-Glutamate (R00734, EC 2.6.1.1, 2.6.1.9). Catalysed by aspartate aminotransferase: GQA70_16175; aspartate aminotransferase: GQA70_03355; histidinol-phosphate aminotransferase: GQA70_05600, GQA70_18950, hisC.
- L-Arogenate => L-Tyrosine. L-Arogenate + NAD+ <=> L-Tyrosine + CO2 + NADH + H+ (R00732, EC 1.3.1.43). Catalysed by cyclohexadieny/prephenate dehydrogenase: GQA70_18945.
- L-Arogenate => L-Phenylalanine. L-Arogenate <=> L-Phenylalanine + H2O + CO2 (R00691, EC 4.2.1.51). Catalysed by prephenate dehydratase: GQA70_14110.
- D-Ribose 5-phosphate => 5-Phospho-alpha-D-ribose 1-diphosphate. ATP + D-Ribose 5-phosphate <=> AMP + 5-Phospho-alpha-D-ribose 1-diphosphate (R01049, EC 2.7.6.1). Catalysed by ribose-phosphate pyrophosphokinase: prs (GQA70_17850).
- N6-(L-1,3-Dicarboxypropyl)-L-lysine => L-Lysine. N6-(L-1,3-Dicarboxypropyl)-L-lysine + NAD+ + H2O <=> L-Lysine + 2-Oxoglutarate + NADH + H+ (R00715, EC 1.5.1.7). Catalysed by saccharopine dehydrogenase (NAD+, L-lysine forming): GQA70_03565.
- L-Aspartate 4-semialdehyde => L-2,4-Diaminobutanoate. L-Glutamate + L-Aspartate 4-semialdehyde <=> 2-Oxoglutarate + L-2,4-Diaminobutanoate (R06977, EC 2.6.1.76). Catalysed by diaminobutyrate-2-oxoglutarate transaminase: ectB (GQA70_06180).
- Pyruvate => Oxaloacetate. ATP + Pyruvate + HCO3- <=> ADP + Orthophosphate + Oxaloacetate (R00344, EC 6.4.1.1). Catalysed by pyruvate carboxylase: GQA70_13230, GQA70_22575.
- 3-Methyl-2-oxobutanoic acid => alpha-Isopropylmalate. alpha-Isopropylmalate + CoA <=> Acetyl-CoA + 3-Methyl-2-oxobutanoic acid + H2O (R01213, EC 2.3.3.13). Catalysed by 2-isopropylmalate synthase: GQA70_12430, GQA70_18480.
- alpha-Isopropylmalate => (2R,3S)-3-Isopropylmalate. (2R,3S)-3-Isopropylmalate <=> alpha-Isopropylmalate (R10170, EC 4.2.1.33). Catalysed by 3-isopropylmalate/(R)-2-methylmalate dehydratase large subunit: leuC; 3-isopropylmalate/(R)-2-methylmalate dehydratase small subunit: leuD.
- (2R,3S)-3-Isopropylmalate => 4-Methyl-2-oxopentanoate. (2R,3S)-3-Isopropylmalate + NAD+ <=> 4-Methyl-2-oxopentanoate + CO2 + NADH + H+ (R10052, EC 1.1.1.85). Catalysed by 3-isopropylmalate dehydrogenase: GQA70_02040, leuB.
- L-Aspartate <=> Oxaloacetate. L-Aspartate + 2-Oxoglutarate <=> Oxaloacetate + L-Glutamate (R00355, EC 2.6.1.1). Catalysed by aspartate aminotransferase: GQA70_16175; aspartate aminotransferase: GQA70_03355.
- L-Glutamate => L-Glutamine. ATP + L-Glutamate + Ammonia <=> ADP + Orthophosphate + L-Glutamine (R00253, EC 6.3.1.2). Catalysed by glutamine synthetase: glnA (GQA70_07185), GQA70_12950, GQA70_12960, GQA70_14490.
- L-Glutamine => L-Glutamate. 2 L-Glutamate + NADP+ <=> L-Glutamine + 2-Oxoglutarate + NADPH + H+ (R00114, EC 1.4.1.13). Catalysed by glutamate synthase (NADPH) large chain: gltB (GQA70_03410); glutamate synthase (NADPH) small chain: GQA70_03390.
- L-Threonine <=> Glycine. L-Threonine <=> Glycine + Acetaldehyde (R00751, EC 4.1.2.48). Catalysed by threonine aldolase: GQA70_04745.
- Glycine <=> L-Serine. 5,10-Methylenetetrahydrofolate + Glycine + H2O <=> Tetrahydrofolate + L-Serine (R00945, EC 2.1.2.1). Catalysed by glycine hydroxymethyltransferase: GQA70_02395, GQA70_20975, GQA70_23255.
- L-Serine => Pyruvate. L-Serine <=> Pyruvate + Ammonia (R00220, EC 4.3.1.17, 4.3.1.19). Catalysed by L-serine dehydratase: GQA70_12105, GQA70_20970; threonine dehydratase: GQA70_01640, GQA70_03320, ilvA, GQA70_23470.
- (S)-1-Pyrroline-5-carboxylate => L-Proline. L-Proline + NAD+ <=> (S)-1-Pyrroline-5-carboxylate + NADH + H+ (R01248, EC 1.5.1.2). Catalysed by pyrroline-5-carboxylate reductase: GQA70_01785, GQA70_23775.
- O-Phospho-L-serine => L-Cysteine. O-Phospho-L-serine + Hydrogen sulfide <=> L-Cysteine + Orthophosphate (R07274, EC 2.5.1.47). Catalysed by cysteine synthase: GQA70_08270, GQA70_18775.
- L-Phenylalanine => L-Tyrosine. Tetrahydrobiopterin + L-Phenylalanine + Oxygen <=> Dihydrobiopterin + L-Tyrosine + H2O (R01795, EC 1.14.16.1). Catalysed by phenylalanine-4-hydroxylase: phhA (GQA70_13050).
- L-Histidinol => L-Histidine. L-Histidinol + 2 NAD+ + H2O <=> L-Histidine + 2 NADH + 2 H+ (R01158, EC 1.1.1.23). Catalysed by histidinol dehydrogenase: hisD.
- L-Leucine <=> 4-Methyl-2-oxopentanoate. L-Leucine + 2-Oxoglutarate <=> 4-Methyl-2-oxopentanoate + L-Glutamate (R01090, EC 2.6.1.42). Catalysed by branched-chain amino acid aminotransferase: GQA70_02970, GQA70_11635, GQA70_15855.

## Modules complete in this genome
- Valine/isoleucine biosynthesis, pyruvate => valine / 2-oxobutanoate => isoleucine (M00019)
- Serine biosynthesis, glycerate-3P => serine (M00020)
- Cysteine biosynthesis, serine => cysteine (M00021)
- Shikimate pathway, phosphoenolpyruvate + erythrose-4P => chorismate (M00022)
- Tryptophan biosynthesis, chorismate => tryptophan (M00023)
- Ornithine biosynthesis, glutamate => ornithine (M00028)
- Ectoine biosynthesis, aspartate => ectoine (M00033)
- Citrate cycle, first carbon oxidation, oxaloacetate => 2-oxoglutarate (M00010)
- Glycolysis, core module involving three-carbon compounds (M00002)
- PRPP biosynthesis, ribose-5P => PRPP (M00005)
- Pentose phosphate pathway, non-oxidative phase, fructose-6P => ribose-5P (M00007)
- Proline biosynthesis, glutamate => proline (M00015)
- Lysine biosynthesis, succinyl-DAP pathway, aspartate => lysine (M00016)
- Methionine biosynthesis, aspartate => homoserine => methionine (M00017)
- Isoleucine biosynthesis, threonine => 2-oxobutanoate => isoleucine (M00570)
- Leucine biosynthesis, 2-oxoisovalerate => 2-oxoisocaproate (M00432)
- Arginine biosynthesis, ornithine => arginine (M00844)
